SRR22360819_bin.13 (ParkinsonLab/Chicken_microbiome), a genome-scale metabolic model of an organism or community that the file does not name: subsystems with one or two reactions (part 2 of 2)

4-nitrotoluene degradation I
- H2O + NAD + Benzaldehyde <-> 2 H+ + NADH + Benzoate in the cytosol. Benzaldehyde:NAD+ oxidoreductase (EC 1.2.1.28), encoded by k141_161366_23876_22596.
- H2O + NAD + Protocatechuatealdehyde <-> 2 H+ + NADH + Homoprotocatechuate in the cytosol. 3,4-Dihydroxyphenylacetaldehyde:NAD+ oxidoreductase (EC 1.2.1.3, 1.1.1.70), encoded by k141_161366_23903_22527.

p-cymene degradation to p-cumate
- H2O + NAD + Benzaldehyde <-> 2 H+ + NADH + Benzoate in the cytosol. Benzaldehyde:NAD+ oxidoreductase (EC 1.2.1.28), encoded by k141_161366_23876_22596.
- H2O + NAD + Protocatechuatealdehyde <-> 2 H+ + NADH + Homoprotocatechuate in the cytosol. 3,4-Dihydroxyphenylacetaldehyde:NAD+ oxidoreductase (EC 1.2.1.3, 1.1.1.70), encoded by k141_161366_23903_22527.

(-)-dehydrodiconiferyl alcohol degradation
- H2O + NAD + Benzaldehyde <-> 2 H+ + NADH + Benzoate in the cytosol. Benzaldehyde:NAD+ oxidoreductase (EC 1.2.1.28), encoded by k141_161366_23876_22596.
- H2O + NAD + Protocatechuatealdehyde <-> 2 H+ + NADH + Homoprotocatechuate in the cytosol. 3,4-Dihydroxyphenylacetaldehyde:NAD+ oxidoreductase (EC 1.2.1.3, 1.1.1.70), encoded by k141_161366_23903_22527.

benzoate degradation II (aerobic and anaerobic)
- ATP + CoA + Benzoate -> H+ + AMP + PPi + Benzoyl-CoA in the cytosol. Benzoate:CoA ligase (AMP-forming) (EC 6.2.1.25), encoded by k141_5624_3454_5097.

alginate degradation
- ATP + 2-keto-3-deoxygluconate -> H+ + ADP + 2-Keto-3-deoxy-6-phosphogluconate in the cytosol. ATP:2-dehydro-3-deoxy-D-gluconate 6-phosphotransferase (EC 2.7.1.178, 2.7.1.45), encoded by k141_140831_9384_10355.
- ATP + 2-keto-3-deoxygluconate -> H+ + ADP + 2-Dehydro-3-deoxy-D-galactonate 6-phosphate in the cytosol. ATP:2-dehydro-3-deoxy-D-gluconate 6-phosphotransferase (EC 2.7.1.178, 2.7.1.45), encoded by k141_140831_9384_10355.

2-deoxy-D-glucose 6-phosphate degradation
- NAD + 2-keto-3-deoxygluconate <-> H+ + NADH + 2,5-Diketo-3-deoxy-D-gluconate in the cytosol. 2-Dehydro-3-deoxy-D-gluconate:NAD+ 5-oxidoreductase (EC 1.1.1.125), encoded by k141_110199_11826_12656.
- NAD + 2-Deoxy-D-gluconate <-> H+ + NADH + 3-Dehydro-2-deoxy-D-gluconate in the cytosol. 2-deoxy-D-gluconate 3-dehydrogenase (EC 1.1.1.125), encoded by k141_110199_11826_12656.

purine deoxyribonucleosides salvage
- H+ + ATP + dAMP <-> ADP + dADP in the cytosol. ATP:dAMP phosphotransferase (EC 2.7.4.3), encoded by k141_40595_3371_2751.

chorismate biosynthesis from 3-dehydroquinate
- Phosphoenolpyruvate + 3-phosphoshikimate <-> Phosphate + 5-O--1-Carboxyvinyl-3-phosphoshikimate in the cytosol. Phosphoenolpyruvate:3-phosphoshikimate 5-O-(1-carboxyvinyl)-transferase (EC 2.5.1.19), encoded by k141_150037_10577_11773.
- 5-O--1-Carboxyvinyl-3-phosphoshikimate -> Phosphate + Chorismate in the cytosol. 5-O-(1-Carboxyvinyl)-3-phosphoshikimate phosphate-lyase (chorismate-forming) (EC 4.2.3.5, 4.6.1.4), encoded by k141_150037_8318_9430.

NAD salvage pathway I (PNC VI cycle)
- PRPP + Niacin -> PPi + Nicotinate ribonucleotide in the cytosol. Nicotinate D-ribonucleotide:diphosphate phosphoribosyltransferase (EC 6.3.4.21, 2.4.2.11), encoded by k141_38986_16864_15443.
- H2O + ATP + PRPP + Niacin -> H+ + ADP + PPi + Phosphate + Nicotinate ribonucleotide in the cytosol. nicotinic acid mononucleotide pyrophosphorylase (EC 6.3.4.21, 2.4.2.11), encoded by k141_38986_16864_15443.

L-tyrosine biosynthesis II
- Oxaloacetate + Pretyrosine <-> L-Aspartate + Prephenate in the cytosol. L-arogenate:2-oxoglutarate aminotransferase (EC 2.6.1.78), encoded by k141_131789_1381_2526 or k141_174212_25976_24801.
- 2-Oxoglutarate + Pretyrosine <-> L-Glutamate + Prephenate in the cytosol. L-arogenate:2-oxoglutarate aminotransferase (EC 2.6.1.79), encoded by k141_131789_1378_2529 or k141_174212_25976_24801.

L-phenylalanine biosynthesis II
- Oxaloacetate + Pretyrosine <-> L-Aspartate + Prephenate in the cytosol. L-arogenate:2-oxoglutarate aminotransferase (EC 2.6.1.78), encoded by k141_131789_1381_2526 or k141_174212_25976_24801.
- 2-Oxoglutarate + Pretyrosine <-> L-Glutamate + Prephenate in the cytosol. L-arogenate:2-oxoglutarate aminotransferase (EC 2.6.1.79), encoded by k141_131789_1378_2529 or k141_174212_25976_24801.

L-tyrosine biosynthesis III
- Oxaloacetate + Pretyrosine <-> L-Aspartate + Prephenate in the cytosol. L-arogenate:2-oxoglutarate aminotransferase (EC 2.6.1.78), encoded by k141_131789_1381_2526 or k141_174212_25976_24801.
- 2-Oxoglutarate + Pretyrosine <-> L-Glutamate + Prephenate in the cytosol. L-arogenate:2-oxoglutarate aminotransferase (EC 2.6.1.79), encoded by k141_131789_1378_2529 or k141_174212_25976_24801.

3-dehydroquinate biosynthesis I
- H2O + D-Erythrose4-phosphate + Phosphoenolpyruvate -> Phosphate + DAHP in the cytosol. Phosphoenolpyruvate:D-erythrose-4-phosphate C-(1-carboxyvinyl)transferase (phosphate hydrolysing, 2-carboxy-2-oxoethyl-forming) (EC 2.5.1.54, 4.1.2.15), encoded by k141_54408_7979_6954.
- DAHP -> Phosphate + 5-Dehydroquinate in the cytosol. 2-Dehydro-3-deoxy-D-arabino-heptonate 7-phosphate phosphate-lyase (cyclyzing) (EC 4.2.3.4, 4.6.1.3), encoded by k141_150037_9537_10523.

L-lysine degradation V
- 2-Oxoglutarate + L-2-Aminoadipate <-> L-Glutamate + 2-Oxoadipate in the cytosol. L-2-Aminoadipate:2-oxoglutarate aminotransferase (EC 2.6.1.39), encoded by k141_131789_1447_2544 or k141_174212_25976_24801.

peptidoglycan recycling I
- D-Glucosamine1-phosphate <-> D-Glucosamine phosphate in the cytosol. D-Glucosamine 1-phosphate 1,6-phosphomutase (EC 5.4.2.10), encoded by k141_162866_3124_1847.

fructose degradation
- ATP + D-fructose-1-phosphate -> H+ + ADP + D-fructose-1,6-bisphosphate in the cytosol. ATP:D-fructose-1-phosphate 6-phosphotransferase (EC 2.7.1.56), encoded by k141_38642_5016_4132.
- ATP + D-Tagatose 6-phosphate -> H+ + ADP + D-Tagatose 1,6-biphosphate in the cytosol. ATP:D-tagatose-6-phosphate 1-phosphotransferase (EC 2.7.1.11), encoded by k141_131576_9498_8443 or k141_38642_5016_4132.

pyrimidine deoxyribonucleotides de novo biosynthesis I
- 5-10-Methylenetetrahydrofolate + dUMP -> dTMP + Dihydrofolate in the cytosol. 5,10-Methylenetetrahydrofolate:dUMP C-methyltransferase (EC 2.1.1.45), encoded by k141_96887_9464_10264.
- 5-10-Methylenetetrahydrofolate + dUMP + FMNH2 <-> H+ + Tetrahydrofolate + dTMP + FMN in the cytosol. TMDSf (EC 2.1.1.45), encoded by k141_96887_9464_10264.

pyrimidine deoxyribonucleotides de novo biosynthesis II
- 5-10-Methylenetetrahydrofolate + dUMP -> dTMP + Dihydrofolate in the cytosol. 5,10-Methylenetetrahydrofolate:dUMP C-methyltransferase (EC 2.1.1.45), encoded by k141_96887_9464_10264.
- 5-10-Methylenetetrahydrofolate + dUMP + FMNH2 <-> H+ + Tetrahydrofolate + dTMP + FMN in the cytosol. TMDSf (EC 2.1.1.45), encoded by k141_96887_9464_10264.

pyrimidine deoxyribonucleosides salvage
- 5-10-Methylenetetrahydrofolate + dUMP -> dTMP + Dihydrofolate in the cytosol. 5,10-Methylenetetrahydrofolate:dUMP C-methyltransferase (EC 2.1.1.45), encoded by k141_96887_9464_10264.
- 5-10-Methylenetetrahydrofolate + dUMP + FMNH2 <-> H+ + Tetrahydrofolate + dTMP + FMN in the cytosol. TMDSf (EC 2.1.1.45), encoded by k141_96887_9464_10264.

pyrimidine deoxyribonucleotides biosynthesis from CTP
- 5-10-Methylenetetrahydrofolate + dUMP -> dTMP + Dihydrofolate in the cytosol. 5,10-Methylenetetrahydrofolate:dUMP C-methyltransferase (EC 2.1.1.45), encoded by k141_96887_9464_10264.
- 5-10-Methylenetetrahydrofolate + dUMP + FMNH2 <-> H+ + Tetrahydrofolate + dTMP + FMN in the cytosol. TMDSf (EC 2.1.1.45), encoded by k141_96887_9464_10264.

phenylacetate degradation I (aerobic)
- ATP + CoA + PACT -> 2 H+ + AMP + PPi + Phenylacetyl-CoA in the cytosol. Phenylacetate:CoA ligase (EC 6.2.1.30, 6.2.1.21), encoded by k141_16284_18984_20246 or k141_16284_15334_16608.

phenylacetate degradation II (anaerobic)
- ATP + CoA + PACT -> 2 H+ + AMP + PPi + Phenylacetyl-CoA in the cytosol. Phenylacetate:CoA ligase (EC 6.2.1.30, 6.2.1.21), encoded by k141_16284_18984_20246 or k141_16284_15334_16608.

1,2-propanediol biosynthesis from lactate (engineered)
- NADP + 1,2-Propanediol <-> H+ + NADPH + Lactaldehyde in the cytosol. Propane-1,2-diol:NAD+ 1-oxidoreductase (EC 1.1.1.21, 1.1.1.139), encoded by k141_126680_18024_18836.
- NADP + (2S)-propane-1,2-diol <-> H+ + NADPH + L-Lactaldehyde in the cytosol. Propane-1,2-diol:NAD+ 1-oxidoreductase (EC 1.1.1.21, 1.1.1.139), encoded by k141_126680_18024_18836.

dTDP-L-rhamnose biosynthesis
- dTDPglucose -> H2O + dTDP-4-oxo-6-deoxy-D-glucose in the cytosol. dTDPglucose 4,6-hydro-lyase (EC 4.2.1.46), encoded by k141_95152_3975_4904.

dTDP-D-forosamine biosynthesis
- dTDPglucose -> H2O + dTDP-4-oxo-6-deoxy-D-glucose in the cytosol. dTDPglucose 4,6-hydro-lyase (EC 4.2.1.46), encoded by k141_95152_3975_4904.

dTDP-D-desosamine biosynthesis
- dTDPglucose -> H2O + dTDP-4-oxo-6-deoxy-D-glucose in the cytosol. dTDPglucose 4,6-hydro-lyase (EC 4.2.1.46), encoded by k141_95152_3975_4904.

dTDP-3-acetamido-alpha-D-fucose biosynthesis
- dTDPglucose -> H2O + dTDP-4-oxo-6-deoxy-D-glucose in the cytosol. dTDPglucose 4,6-hydro-lyase (EC 4.2.1.46), encoded by k141_95152_3975_4904.

dTDP-D-olivose, dTDP-D-oliose and dTDP-D-mycarose biosynthesis
- dTDPglucose -> H2O + dTDP-4-oxo-6-deoxy-D-glucose in the cytosol. dTDPglucose 4,6-hydro-lyase (EC 4.2.1.46), encoded by k141_95152_3975_4904.

dTDP-L-olivose biosynthesis
- dTDPglucose -> H2O + dTDP-4-oxo-6-deoxy-D-glucose in the cytosol. dTDPglucose 4,6-hydro-lyase (EC 4.2.1.46), encoded by k141_95152_3975_4904.

dTDP-L-mycarose biosynthesis
- dTDPglucose -> H2O + dTDP-4-oxo-6-deoxy-D-glucose in the cytosol. dTDPglucose 4,6-hydro-lyase (EC 4.2.1.46), encoded by k141_95152_3975_4904.

dTDP-L-megosamine biosynthesis
- dTDPglucose -> H2O + dTDP-4-oxo-6-deoxy-D-glucose in the cytosol. dTDPglucose 4,6-hydro-lyase (EC 4.2.1.46), encoded by k141_95152_3975_4904.

dTDP-4-O-demethyl-beta-L-noviose biosynthesis
- dTDPglucose -> H2O + dTDP-4-oxo-6-deoxy-D-glucose in the cytosol. dTDPglucose 4,6-hydro-lyase (EC 4.2.1.46), encoded by k141_95152_3975_4904.

dTDP-D-beta-fucofuranose biosynthesis
- dTDPglucose -> H2O + dTDP-4-oxo-6-deoxy-D-glucose in the cytosol. dTDPglucose 4,6-hydro-lyase (EC 4.2.1.46), encoded by k141_95152_3975_4904.

dTDP-N-acetylthomosamine biosynthesis
- dTDPglucose -> H2O + dTDP-4-oxo-6-deoxy-D-glucose in the cytosol. dTDPglucose 4,6-hydro-lyase (EC 4.2.1.46), encoded by k141_95152_3975_4904.

dTDP-N-acetylviosamine biosynthesis
- dTDPglucose -> H2O + dTDP-4-oxo-6-deoxy-D-glucose in the cytosol. dTDPglucose 4,6-hydro-lyase (EC 4.2.1.46), encoded by k141_95152_3975_4904.

dTDP-3-acetamido-3,6-dideoxy-alpha-D-glucose biosynthesis
- dTDPglucose -> H2O + dTDP-4-oxo-6-deoxy-D-glucose in the cytosol. dTDPglucose 4,6-hydro-lyase (EC 4.2.1.46), encoded by k141_95152_3975_4904.

dTDP-6-deoxy-alpha-D-allose biosynthesis
- dTDPglucose -> H2O + dTDP-4-oxo-6-deoxy-D-glucose in the cytosol. dTDPglucose 4,6-hydro-lyase (EC 4.2.1.46), encoded by k141_95152_3975_4904.

dTDP-alpha-D-mycaminose biosynthesis
- dTDPglucose -> H2O + dTDP-4-oxo-6-deoxy-D-glucose in the cytosol. dTDPglucose 4,6-hydro-lyase (EC 4.2.1.46), encoded by k141_95152_3975_4904.

dTDP-beta-L-4-epi-vancosamine biosynthesis
- dTDPglucose -> H2O + dTDP-4-oxo-6-deoxy-D-glucose in the cytosol. dTDPglucose 4,6-hydro-lyase (EC 4.2.1.46), encoded by k141_95152_3975_4904.

dTDP-beta-L-digitoxose biosynthesis
- dTDPglucose -> H2O + dTDP-4-oxo-6-deoxy-D-glucose in the cytosol. dTDPglucose 4,6-hydro-lyase (EC 4.2.1.46), encoded by k141_95152_3975_4904.

dTDP-D-ravidosamine and dTDP-4-acetyl-D-ravidosamine biosynthesis
- dTDPglucose -> H2O + dTDP-4-oxo-6-deoxy-D-glucose in the cytosol. dTDPglucose 4,6-hydro-lyase (EC 4.2.1.46), encoded by k141_95152_3975_4904.

dTDP-L-daunosamine biosynthesis
- dTDPglucose -> H2O + dTDP-4-oxo-6-deoxy-D-glucose in the cytosol. dTDPglucose 4,6-hydro-lyase (EC 4.2.1.46), encoded by k141_95152_3975_4904.

dTDP-sibirosamine biosynthesis
- dTDPglucose -> H2O + dTDP-4-oxo-6-deoxy-D-glucose in the cytosol. dTDPglucose 4,6-hydro-lyase (EC 4.2.1.46), encoded by k141_95152_3975_4904.

spermine biosynthesis
- S-Adenosylmethioninamine + Spermidine <-> H+ + 5-Methylthioadenosine + Spermine in the cytosol. S-adenosylmethioninamine:spermidine 3-aminopropyltransferase (EC 2.5.1.16), encoded by k141_162866_40316_41152.

galactitol degradation
- ATP + D-Tagatose 6-phosphate -> H+ + ADP + D-Tagatose 1,6-biphosphate in the cytosol. ATP:D-tagatose-6-phosphate 1-phosphotransferase (EC 2.7.1.11), encoded by k141_131576_9498_8443 or k141_38642_5016_4132.

lactose and galactose degradation I
- ATP + D-Tagatose 6-phosphate -> H+ + ADP + D-Tagatose 1,6-biphosphate in the cytosol. ATP:D-tagatose-6-phosphate 1-phosphotransferase (EC 2.7.1.11), encoded by k141_131576_9498_8443 or k141_38642_5016_4132.

N-acetyl-D-galactosamine degradation
- ATP + D-Tagatose 6-phosphate -> H+ + ADP + D-Tagatose 1,6-biphosphate in the cytosol. ATP:D-tagatose-6-phosphate 1-phosphotransferase (EC 2.7.1.11), encoded by k141_131576_9498_8443 or k141_38642_5016_4132.

D-galactosamine and N-acetyl-D-galactosamine degradation
- ATP + D-Tagatose 6-phosphate -> H+ + ADP + D-Tagatose 1,6-biphosphate in the cytosol. ATP:D-tagatose-6-phosphate 1-phosphotransferase (EC 2.7.1.11), encoded by k141_131576_9498_8443 or k141_38642_5016_4132.

D-arabinose degradation I
- ATP + L-Fuculose -> H+ + ADP + L-Fuculose1-phosphate in the cytosol. ATP:L-fuculose 1-phosphotransferase (EC 2.7.1.51), encoded by k141_157381_2528_963.

fucose degradation
- ATP + L-Fuculose -> H+ + ADP + L-Fuculose1-phosphate in the cytosol. ATP:L-fuculose 1-phosphotransferase (EC 2.7.1.51), encoded by k141_157381_2528_963.

NAD biosynthesis from 2-amino-3-carboxymuconate semialdehyde
- H+ + PRPP + Quinolinate -> CO2 + PPi + Nicotinate ribonucleotide in the cytosol. Nicotinate-nucleotide:pyrophosphate phosphoribosyltransferase (carboxylating) (EC 2.4.2.19), encoded by k141_178121_3374_2532.

NAD de novo biosynthesis IV (anaerobic)
- H+ + PRPP + Quinolinate -> CO2 + PPi + Nicotinate ribonucleotide in the cytosol. Nicotinate-nucleotide:pyrophosphate phosphoribosyltransferase (carboxylating) (EC 2.4.2.19), encoded by k141_178121_3374_2532.

NAD de novo biosynthesis III
- H+ + PRPP + Quinolinate -> CO2 + PPi + Nicotinate ribonucleotide in the cytosol. Nicotinate-nucleotide:pyrophosphate phosphoribosyltransferase (carboxylating) (EC 2.4.2.19), encoded by k141_178121_3374_2532.

chondroitin sulfate degradation I (bacterial)
- H2O + 4-Deoxy-beta-D-gluc-4-enuronosyl-(1,3)-N-acetyl-D-galactosamine 6-sulfate -> H+ + Sulfate + 4-Deoxy-beta-D-gluc-4-enuronosyl-(1,3)-N-acetyl-D-galactosamine in the cytosol. 4-Deoxy-beta-D-gluc-4-enuronosyl-(1,3)-N-acetyl-D-galactosamine-6-sulfate 6-sulfohydrolase (EC 3.1.6.10), encoded by k141_7655_56851_57948.

PEPTIDOGLYCANSYN-PWY2
- UDP-N-acetylglucosamine + Undecaprenyl-diphospho-N-acetylmuramoyl-L-alanyl-D-glutamyl-meso-2-6-diaminopimeloyl-D-alanyl-D-alanine <-> UDP + Undecaprenyl-diphospho-N-acetylmuramoyl--N-acetylglucosamine-L-ala-D-glu-meso-2-6-diaminopimeloyl-D-ala-D-ala in the cytosol. UDP-N-acetyl-D-glucosamine:undecaprenyl-diphospho-N-acetylmuramoyl-L-alanyl-gamma-D-glutamyl-meso-2,6-diaminopimeloyl-D-alanyl-D-alanine 4-beta-N-acetylglucosaminlytransferase (EC 2.4.1.227), encoded by k141_48745_7293_6358.
- UDP-N-acetylglucosamine + MurAc(oyl-L-Ala-D-gamma-Glu-L-Lys-D-Ala-D-Ala)-diphospho- undecaprenol <-> UDP + Undecaprenyl-diphospho-N-acetylmuramoyl-(N-acetylglucosamine)-L-alanyl-gamma-D-glutamyl-L-lysyl-D-alanyl-D-alanine in the cytosol. UDP-N-acetyl-D-glucosamine:N-acetyl-alpha-D-muramyl(oyl-L-Ala-gamma-D-Glu-L-Lys-D-Ala-D-Ala)-diphosphoundecaprenol 4-beta-N-acetylglucosaminlytransferase (EC 2.4.1.227), encoded by k141_48745_7293_6358.

pyridoxal 5'-phosphate biosynthesis I
- H+ + Pyruvate + Glyceraldehyde3-phosphate -> CO2 + 1-deoxy-D-xylulose5-phosphate in the cytosol. 1-Deoxy-D-xylulose-5-phosphate pyruvate-lyase (carboxylating) (EC 2.2.1.7, 4.1.3.37), encoded by k141_161366_5470_3791.

sulfoacetaldehyde degradation I
- Phosphate + Sulfoacetaldehyde -> Acetylphosphate + Sulfite in the cytosol. acetyl-phosphate:sulfite S-acetyltransferase (acyl-phosphate hydrolysing, 2-oxoethyl-forming) (EC 2.3.3.15, 4.4.1.12), encoded by k141_150109_37096_38646 or k141_152302_10695_9079.

sulfolactate degradation II
- Phosphate + Sulfoacetaldehyde -> Acetylphosphate + Sulfite in the cytosol. acetyl-phosphate:sulfite S-acetyltransferase (acyl-phosphate hydrolysing, 2-oxoethyl-forming) (EC 2.3.3.15, 4.4.1.12), encoded by k141_150109_37096_38646 or k141_152302_10695_9079.

L-lyxose degradation
- L-ribulose-5-phosphate <-> D-Xylulose5-phosphate in the cytosol. L-ribulose-5-phosphate 4-epimerase (EC 5.1.3.4), encoded by k141_157381_830_144.

L-ascorbate degradation I (bacterial, anaerobic)
- L-ribulose-5-phosphate <-> D-Xylulose5-phosphate in the cytosol. L-ribulose-5-phosphate 4-epimerase (EC 5.1.3.4), encoded by k141_157381_830_144.

L-ascorbate degradation II (bacterial, aerobic)
- L-ribulose-5-phosphate <-> D-Xylulose5-phosphate in the cytosol. L-ribulose-5-phosphate 4-epimerase (EC 5.1.3.4), encoded by k141_157381_830_144.

molybdenum cofactor biosynthesis
- H2O [cytosol] + ATP [cytosol] + Mn2+ [extracellular space] -> H+ [cytosol] + ADP [cytosol] + Phosphate [cytosol] + Mn2+ [cytosol]. ABC-type manganese permease complex (EC 3.6.3.35, 3.A.1.15.-, 7.2.2.c), encoded by k141_110199_4058_6784.

arsenate detoxification III (mycothiol)
- H2O [cytosol] + ATP [cytosol] + fe3 [extracellular space] -> H+ [cytosol] + ADP [cytosol] + Phosphate [cytosol] + fe3 [cytosol]. ATP phosphohydrolase (ferric-ion-transporting) (EC 3.6.3.30, 7.2.2.e), encoded by k141_150109_2118_154 or k141_159522_2651_4381 or k141_5624_15151_13853.

arsenate detoxification II
- H2O [cytosol] + ATP [cytosol] + fe3 [extracellular space] -> H+ [cytosol] + ADP [cytosol] + Phosphate [cytosol] + fe3 [cytosol]. ATP phosphohydrolase (ferric-ion-transporting) (EC 3.6.3.30, 7.2.2.e), encoded by k141_150109_2118_154 or k141_159522_2651_4381 or k141_5624_15151_13853.

roxarsone degradation I
- H2O [cytosol] + ATP [cytosol] + fe3 [extracellular space] -> H+ [cytosol] + ADP [cytosol] + Phosphate [cytosol] + fe3 [cytosol]. ATP phosphohydrolase (ferric-ion-transporting) (EC 3.6.3.30, 7.2.2.e), encoded by k141_150109_2118_154 or k141_159522_2651_4381 or k141_5624_15151_13853.

arsenate detoxification I
- H2O [cytosol] + ATP [cytosol] + fe3 [extracellular space] -> H+ [cytosol] + ADP [cytosol] + Phosphate [cytosol] + fe3 [cytosol]. ATP phosphohydrolase (ferric-ion-transporting) (EC 3.6.3.30, 7.2.2.e), encoded by k141_150109_2118_154 or k141_159522_2651_4381 or k141_5624_15151_13853.

L-homocysteine biosynthesis
- O-Acetyl-L-serine + H2S2O3 + trdrd -> H+ + Acetate + L-Cysteine + Sulfite + trdox in the cytosol. O3-acetyl-L-serine:thiosulfate 2-amino-2-carboxyethyltransferase (reducing, L-cysteine-forming) (EC 2.5.1.47), encoded by k141_140893_7341_8255.

S-methyl-5-thio-alpha-D-ribose 1-phosphate degradation II
- O-Acetyl-L-serine + H2S2O3 + trdrd -> H+ + Acetate + L-Cysteine + Sulfite + trdox in the cytosol. O3-acetyl-L-serine:thiosulfate 2-amino-2-carboxyethyltransferase (reducing, L-cysteine-forming) (EC 2.5.1.47), encoded by k141_140893_7341_8255.

S-methyl-5-thio-alpha-D-ribose 1-phosphate degradation III
- O-Acetyl-L-serine + H2S2O3 + trdrd -> H+ + Acetate + L-Cysteine + Sulfite + trdox in the cytosol. O3-acetyl-L-serine:thiosulfate 2-amino-2-carboxyethyltransferase (reducing, L-cysteine-forming) (EC 2.5.1.47), encoded by k141_140893_7341_8255.

queuosine biosynthesis
- Base Q + tRNA guanine <-> H+ + Guanine + tRNA queuine in the cytosol. tRNA-guanine:queuine tRNA-ribosyltransferase (EC 2.4.2.29), encoded by k141_126680_9529_8438.

queuosine biosynthesis III (queuosine salvage)
- Base Q + tRNA guanine <-> H+ + Guanine + tRNA queuine in the cytosol. tRNA-guanine:queuine tRNA-ribosyltransferase (EC 2.4.2.29), encoded by k141_126680_9529_8438.

acyl-[acyl-carrier protein] thioesterase pathway
- H2O + Dodecanoyl-ACP -> H+ + ACP + ddca in the cytosol. Dodecanoyl-[acyl-carrier-protein] hydrolase (EC 3.1.2.21), encoded by k141_150109_1935_184.

palmitoleate biosynthesis II (plants and bacteria)
- H2O + Dodecanoyl-ACP -> H+ + ACP + ddca in the cytosol. Dodecanoyl-[acyl-carrier-protein] hydrolase (EC 3.1.2.21), encoded by k141_150109_1935_184.

bacterial bioluminescence
- H2O + Dodecanoyl-ACP -> H+ + ACP + ddca in the cytosol. Dodecanoyl-[acyl-carrier-protein] hydrolase (EC 3.1.2.21), encoded by k141_150109_1935_184.

mycobacterial sulfolipid biosynthesis
- H2O + Dodecanoyl-ACP -> H+ + ACP + ddca in the cytosol. Dodecanoyl-[acyl-carrier-protein] hydrolase (EC 3.1.2.21), encoded by k141_150109_1935_184.

biotin-carboxyl carrier protein assembly
- ATP + H2CO3 + Holo-[carboxylase] -> H+ + ADP + Phosphate + Carboxybiotin-carboxyl-carrier protein in the cytosol. biotin-carboxyl-carrier-protein:carbon-dioxide ligase (ADP-forming) (EC 6.3.4.14), encoded by k141_9201_1017_1.

3-hydroxypropanoate cycle
- ATP + H2CO3 + Holo-[carboxylase] -> H+ + ADP + Phosphate + Carboxybiotin-carboxyl-carrier protein in the cytosol. biotin-carboxyl-carrier-protein:carbon-dioxide ligase (ADP-forming) (EC 6.3.4.14), encoded by k141_9201_1017_1.

glyoxylate assimilation
- ATP + H2CO3 + Holo-[carboxylase] -> H+ + ADP + Phosphate + Carboxybiotin-carboxyl-carrier protein in the cytosol. biotin-carboxyl-carrier-protein:carbon-dioxide ligase (ADP-forming) (EC 6.3.4.14), encoded by k141_9201_1017_1.

trans-lycopene biosynthesis II (oxygenic phototrophs and green sulfur bacteria)
- 7,9,7',9'-Tetra-cis-lycopene <-> Lycopene in the cytosol. 7,9,7',9'-tetracis-lycopene cis-trans-isomerase (EC 5.2.1.13), encoded by k141_97906_769_2283.

pyruvate to cytochrome bo oxidase electron transfer
- H2O + Pyruvate + Ubiquinone-8 -> CO2 + Acetate + Ubiquinol-8 in the cytosol. pyruvic (cytochrome b1) dehydrogenase (EC 1.2.5.1, 1.2.2.2), encoded by k141_152302_10680_9004.

pyruvate to cytochrome bd oxidase electron transfer
- H2O + Pyruvate + Ubiquinone-8 -> CO2 + Acetate + Ubiquinol-8 in the cytosol. pyruvic (cytochrome b1) dehydrogenase (EC 1.2.5.1, 1.2.2.2), encoded by k141_152302_10680_9004.

L-arginine degradation IX (arginine:pyruvate transaminase pathway)
- Pyruvate + L-Arginine <-> L-Alanine + 2-Oxo-5-guanidinopentanoate in the cytosol. L-arginine:pyruvate aminotransferase (EC 2.6.1.84), encoded by k141_131789_1447_2544 or k141_174212_25925_24789.

S-adenosyl-L-methionine cycle II
- 5-Methyltetrahydropteroyltri-L-glutamate + Selenohomocysteine <-> Tetrahydropteroyltri-L-glutamate + Selenomethionine in the cytosol. 5-methyltetrahydropteroyltri-L-glutamate:L-selenohomocysteine Se-methyltransferase (EC 2.1.1.13), encoded by k141_156443_9657_8071.

S-adenosyl-L-methionine salvage I
- 5-Methyltetrahydropteroyltri-L-glutamate + Selenohomocysteine <-> Tetrahydropteroyltri-L-glutamate + Selenomethionine in the cytosol. 5-methyltetrahydropteroyltri-L-glutamate:L-selenohomocysteine Se-methyltransferase (EC 2.1.1.13), encoded by k141_156443_9657_8071.

PWY-6151-GS
- 5-Methyltetrahydropteroyltri-L-glutamate + Selenohomocysteine <-> Tetrahydropteroyltri-L-glutamate + Selenomethionine in the cytosol. 5-methyltetrahydropteroyltri-L-glutamate:L-selenohomocysteine Se-methyltransferase (EC 2.1.1.13), encoded by k141_156443_9657_8071.

L-alanine biosynthesis III
- L-Cysteine + a [ThiI sulfur-carrier protein]-L-cysteine -> L-Alanine + a ThiI persulfide in the cytosol. RXN-9787 (EC 2.8.1.7), encoded by k141_48745_16631_17812.
- a ThiI persulfide + Adenylated-ThiS-Proteins + 2 Reducedferredoxin -> AMP + a [ThiI sulfur-carrier protein]-L-cysteine + C-terminal Gly-NH-CH(2)-C(O)SH residue + 2 Oxidizedferredoxin in the cytosol. RXN-9788 (EC 2.8.1.7), encoded by k141_48745_16631_17812.

molybdopterin biosynthesis
- L-Cysteine + a [ThiI sulfur-carrier protein]-L-cysteine -> L-Alanine + a ThiI persulfide in the cytosol. RXN-9787 (EC 2.8.1.7), encoded by k141_48745_16631_17812.
- a ThiI persulfide + Adenylated-ThiS-Proteins + 2 Reducedferredoxin -> AMP + a [ThiI sulfur-carrier protein]-L-cysteine + C-terminal Gly-NH-CH(2)-C(O)SH residue + 2 Oxidizedferredoxin in the cytosol. RXN-9788 (EC 2.8.1.7), encoded by k141_48745_16631_17812.

[2Fe-2S] iron-sulfur cluster biosynthesis
- L-Cysteine + a [ThiI sulfur-carrier protein]-L-cysteine -> L-Alanine + a ThiI persulfide in the cytosol. RXN-9787 (EC 2.8.1.7), encoded by k141_48745_16631_17812.
- a ThiI persulfide + Adenylated-ThiS-Proteins + 2 Reducedferredoxin -> AMP + a [ThiI sulfur-carrier protein]-L-cysteine + C-terminal Gly-NH-CH(2)-C(O)SH residue + 2 Oxidizedferredoxin in the cytosol. RXN-9788 (EC 2.8.1.7), encoded by k141_48745_16631_17812.

tRNA-uridine 2-thiolation and selenation (bacteria)
- L-Cysteine + a [ThiI sulfur-carrier protein]-L-cysteine -> L-Alanine + a ThiI persulfide in the cytosol. RXN-9787 (EC 2.8.1.7), encoded by k141_48745_16631_17812.
- a ThiI persulfide + Adenylated-ThiS-Proteins + 2 Reducedferredoxin -> AMP + a [ThiI sulfur-carrier protein]-L-cysteine + C-terminal Gly-NH-CH(2)-C(O)SH residue + 2 Oxidizedferredoxin in the cytosol. RXN-9788 (EC 2.8.1.7), encoded by k141_48745_16631_17812.

bis(guanylyl molybdopterin) cofactor sulfurylation
- L-Cysteine + a [ThiI sulfur-carrier protein]-L-cysteine -> L-Alanine + a ThiI persulfide in the cytosol. RXN-9787 (EC 2.8.1.7), encoded by k141_48745_16631_17812.
- a ThiI persulfide + Adenylated-ThiS-Proteins + 2 Reducedferredoxin -> AMP + a [ThiI sulfur-carrier protein]-L-cysteine + C-terminal Gly-NH-CH(2)-C(O)SH residue + 2 Oxidizedferredoxin in the cytosol. RXN-9788 (EC 2.8.1.7), encoded by k141_48745_16631_17812.

cytidylyl molybdenum cofactor sulfurylation
- L-Cysteine + a [ThiI sulfur-carrier protein]-L-cysteine -> L-Alanine + a ThiI persulfide in the cytosol. RXN-9787 (EC 2.8.1.7), encoded by k141_48745_16631_17812.
- a ThiI persulfide + Adenylated-ThiS-Proteins + 2 Reducedferredoxin -> AMP + a [ThiI sulfur-carrier protein]-L-cysteine + C-terminal Gly-NH-CH(2)-C(O)SH residue + 2 Oxidizedferredoxin in the cytosol. RXN-9788 (EC 2.8.1.7), encoded by k141_48745_16631_17812.

ISOBILE-BIOSYN
- NAD + Isolithocholate <-> H+ + NADH + 3-Oxo-5beta-cholanate in the cytosol. 3beta-hydroxycholanate 3-dehydrogenase (NAD+) forming isoLCA (EC 1.1.1.391), encoded by k141_126680_18027_18806.
- NAD + 3beta,12alpha-dihydroxy-5beta-cholan-24-oate <-> H+ + NADH + (5beta,12alpha)-12-hydroxy-3-oxocholan-24-oate in the cytosol. 3beta-hydroxycholanate 3-dehydrogenase (NAD+) forming isoDCA (EC 1.1.1.391), encoded by k141_126680_18027_18806.

Dummy subsystem
- 11 H2O + (2,1-beta-D-fructan) -> D-Glucose + 11 D-Fructose in the cytosol. inulinase, intracellular (EC 3.2.1.7), encoded by k141_174212_11172_8863.